Oscillatoria-nigro-viridis (paromita98/RECONSTRUCTION-OF-GENOME-SCALE-METABOLIC-MODEL): L-alanine degradation II (to D-lactate)
Organism: an organism or community that the file does not name
3 reactions.

reaction | equation | compartment | EC | gene rule | PMID
(R)-Lactate:NAD+ oxidoreductase | NAD + D-Lactate <=> H+ + Pyruvate + NADH | cytosol | 1.1.1.28 | - | -
L-Alanine:2-oxoglutarate aminotransferase | 2-Oxoglutarate + L-Alanine <=> Pyruvate + L-Glutamate | cytosol | 2.6.1.2 | - | -
L-Glutamate:NAD+ oxidoreductase (deaminating) | H2O + NAD + L-Glutamate <=> H+ + NH3 + NADH + 2-Oxoglutarate | cytosol | 1.4.1.3 | - | -